Lactobacillus plantarum strain WLPL04 (Tjmoutinho/Lactobacillus): genome-scale metabolic model of Lactiplantibacillus plantarum
File 1590.156.xml in the GitHub repository Tjmoutinho/Lactobacillus.

The model has 1106 reactions, 1148 metabolites and 649 genes. Metabolites by compartment: cytosol 1046, extracellular 102.
The model file names no subsystems; reactions are grouped by the subsystem or pathway that their identifiers have in BiGG, VMH, KEGG or MetaCyc, so a group may be only a fragment of its pathway.

Subsystems (reactions, genes):
- Reactions with no subsystem: 281, 244
- Transport: 107, 112
- Exchange and demand reactions: 103, 0
- Purine metabolism: 46, 39
- Pyrimidine metabolism: 42, 39
- Glycolysis / Gluconeogenesis: 22, 42
- Arginine and proline metabolism: 21, 18
- Glycine, serine and threonine metabolism: 21, 28
- Cysteine and methionine metabolism: 18, 18
- Fatty acid biosynthesis: 18, 5
- Porphyrin and chlorophyll metabolism: 17, 4
- Phenylalanine, tyrosine and tryptophan biosynthesis: 16, 15
- Pentose phosphate pathway: 16, 21
- Galactose metabolism: 15, 17
- Histidine metabolism: 15, 15
- Alanine, aspartate and glutamate metabolism: 14, 20
- Amino sugar and nucleotide sugar metabolism: 14, 15
- Pentose and glucuronate interconversions: 11, 16
- Pantothenate and CoA biosynthesis: 11, 9
- One carbon pool by folate: 11, 7
- Folate biosynthesis: 10, 8
- Glycerophospholipid metabolism: 10, 10
- Terpenoid backbone biosynthesis: 9, 12
- Pyruvate metabolism: 9, 18
- Starch and sucrose metabolism: 8, 13
- Propanoate metabolism: 8, 13
- Riboflavin metabolism: 8, 6
- Thiamine metabolism: 8, 7
- Glyoxylate and dicarboxylate metabolism: 8, 7
- Nicotinate and nicotinamide metabolism: 8, 9
- Peptidoglycan biosynthesis: 7, 5
- Lysine biosynthesis: 7, 4
- Vitamin B6 metabolism: 7, 4
- Fructose and mannose metabolism: 7, 8
- Naphthalene degradation: 7, 6
- Ubiquinone and other terpenoid-quinone biosynthesis: 7, 8
- Primary bile acid biosynthesis: 6, 5
- Anthocyanin biosynthesis: 6, 1
- Glutathione metabolism: 5, 5
- Sphingolipid metabolism: 4, 3
- beta-Alanine metabolism: 4, 4
- Atrazine degradation: 4, 3
- Retinol metabolism: 4, 6
- Carbon fixation in photosynthetic organisms: 4, 8
- Glycerolipid metabolism: 4, 10
- Methane metabolism: 3, 6
- Phenylalanine metabolism: 3, 4
- Phosphonate and phosphinate metabolism: 3, 3
- Taurine and hypotaurine metabolism: 3, 5
- Geraniol degradation: 3, 1
- Steroid biosynthesis: 3, 1
- Lysine degradation: 3, 2
- Aminobenzoate degradation: 3, 2
- Valine, leucine and isoleucine degradation: 3, 1
- superpathway of chorismate metabolism: 3, 2
- Streptomycin biosynthesis: 3, 4
- Drug metabolism - cytochrome P450: 3, 5
- Tryptophan metabolism: 3, 2
- D-Glutamine and D-glutamate metabolism: 3, 3
- Limonene and pinene degradation: 2, 1
- Inositol phosphate metabolism: 2, 1
- Arachidonic acid metabolism: 2, 1
- Ether lipid metabolism: 2, 1
- Polycyclic aromatic hydrocarbon degradation: 2, 1
- Chloroalkane and chloroalkene degradation: 2, 5
- Fatty Acid Degradation: 2, 5
- D-Alanine metabolism: 2, 2
- Carotenoid biosynthesis: 2, 2
- Glycosphingolipid biosynthesis - ganglio series: 2, 2
- Benzoate degradation: 2, 1
- Zeatin biosynthesis: 2, 1
- Drug metabolism - other enzymes: 2, 2
- Tyrosine metabolism: 2, 10
- Biosynthesis of siderophore group nonribosomal peptides: 1, 1
- S-adenosyl-L-methionine cycle I: 1, 1
- superpathway of purines degradation in plants: 1, 1
- homospermidine biosynthesis: 1, 1
- (aminomethyl)phosphonate degradation: 1, 1
- Tropane, piperidine and pyridine alkaloid biosynthesis: 1, 1
- 2-deoxy-D-glucose 6-phosphate degradation: 1, 1
- pyruvate fermentation to opines: 1, 1
- L-proline biosynthesis II (from arginine): 1, 4
- poly(ribitol phosphate) wall teichoic acid biosynthesis I (B. subtilis): 1, 1
- fructan biosynthesis: 1, 2
- glycerol degradation I: 1, 5
- citrate lyase activation: 1, 1
- Clavulanic acid biosynthesis: 1, 2
- Synthesis and degradation of ketone bodies: 1, 1
- Lipoic acid metabolism: 1, 2
- succinoglycan biosynthesis: 1, 2
- Flavone and flavonol biosynthesis: 1, 2
- Butanoate metabolism: 1, 1
- rubber biosynthesis: 1, 1
- Nitrogen metabolism: 1, 1
- sophoraflavanone G biosynthesis: 1, 1
- galactitol degradation: 1, 1
- glycerol degradation V: 1, 4
- heterolactic fermentation: 1, 2
- ATP biosynthesis: 1, 4
- Citrate cycle (TCA cycle): 1, 1
- Lipopolysaccharide biosynthesis: 1, 1
- superpathway of methylglyoxal degradation: 1, 2
- aerobic respiration I (cytochrome c): 1, 1
- dibenzothiophene desulfurization: 1, 3
- lactose degradation II: 1, 1
- Cyanoamino acid metabolism: 1, 1
- ophiobolin F biosynthesis: 1, 3
- Metabolism of xenobiotics by cytochrome P450: 1, 5
- Ascorbate and aldarate metabolism: 1, 1
- L-methionine salvage from L-homocysteine: 1, 1
- L-lysine biosynthesis V: 1, 1
- Sesquiterpenoid and triterpenoid biosynthesis: 1, 1
- Styrene degradation: 1, 1
- C5-Branched dibasic acid metabolism: 1, 1
- sedoheptulose bisphosphate bypass: 1, 3
- pentose phosphate pathway (oxidative branch) I: 1, 1
- superpathway of pentose and pentitol degradation: 1, 1
- superpathway of ergosterol biosynthesis I: 1, 0
- L-isoleucine degradation I: 1, 0
- L-leucine degradation I: 1, 0
- enterobacterial common antigen biosynthesis: 1, 0

Biomass reaction GramPositiveBiomass auto biomass: 41.2914 ATP + 0.00793966 NAD + 0.00793966 NADP + 0.00793966 CoA + 0.00793966 FAD + 0.00793966 Pyridoxal phosphate + 0.00793966 S-Adenosyl-L-methionine + 0.261005 L-Glutamate + 0.00793966 Heme + 0.00793966 Mn2+ + 0.409331 Glycine + 0.00793966 Zn2+ + 0.267561 L-Alanine + 0.0424026 GTP + 0.323695 L-Lysine + 0.148326 L-Aspartate + 0.00793966 GSH + 0.00793966 Sulfate + 0.193398 L-Arginine + 0.0261242 CTP + 0.261005 L-Glutamine + 0.216753 L-Serine + 0.00793966 TPP + 0.00793966 Cu2+ + 0.113498 L-Methionine + 0.0282247 UTP + 0.00793966 Ca2+ + 0.0544956 L-Tryptophan + 0.176189 L-Phenylalanine + 41.257 H+ + 0.11104 L-Tyrosine + 0.056954 L-Cysteine + 0.00793966 Tetrahydrofolate + 0.00793966 Cl- + 0.34746 L-Leucine + 0.0149102 dATP + 0.00793966 Putrescine + 0.0819482 L-Histidine + 0.161028 L-Proline + 0.148326 L-Asparagine + 0.00793966 Co2+ + 0.307716 L-Valine + 0.186842 L-Threonine + 0.00793966 Calomide + 0.00793966 10-Formyltetrahydrofolate + 0.00793966 K+ + 0.00793966 Riboflavin + 0.0119647 dGTP + 0.00793966 Mg + 0.00793966 Spermidine + 0.270429 L-Isoleucine + 0.00793966 5-Methyltetrahydrofolate + 0.0119647 dCTP + 0.0149102 TTP + 0.00793966 Siroheme + 0.00180606 Bactoprenyl diphosphate + 0.00793966 Fe2+ + 0.00793966 fe3 + 0.00180606 tcam + 0.00793966 ACP + 0.00793966 2-Demethylmenaquinone 8 + 0.00793966 Menaquinone 8 + 0.00858713 phosphatidylethanolamine dioctadecanoyl + 0.00858713 Phosphatidylglycerol dioctadecanoyl + 0.00793966 Ubiquinone-8 + 0.00180606 Peptidoglycan polymer (n subunits) + 0.00180606 glycerol teichoic acid (n=45), linked, unsubstituted + 0.00180606 glycerol teichoic acid (n=45), linked, D-ala substituted + 0.00180606 glycerol teichoic acid (n=45), linked, glucose substituted + 0.00858713 Diisoheptadecanoylphosphatidylethanolamine + 0.00858713 Dianteisoheptadecanoylphosphatidylethanolamine + 0.00858713 Diisoheptadecanoylphosphatidylglycerol + 0.00858713 Dianteisoheptadecanoylphosphatidylglycerol + 0.00180606 Stearoyllipoteichoic acid (n=24), linked, unsubstituted + 0.00180606 Isoheptadecanoyllipoteichoic acid (n=24), linked, unsubstituted + 0.00180606 Anteisoheptadecanoyllipoteichoic acid (n=24), linked, unsubstituted + 0.00180606 Stearoyllipoteichoic acid (n=24), linked, glucose substituted + 0.00180606 Isoheptadecanoyllipoteichoic acid (n=24), linked, glucose substituted + 0.00180606 Anteisoheptadecanoyllipoteichoic acid (n=24), linked, glucose substituted + 0.00180606 Stearoyllipoteichoic acid (n=24), linked, N-acetyl-D-glucosamine + 0.00180606 Isoheptadecanoyllipoteichoic acid (n=24), linked, N-acetyl-D-glucosamine + 0.00180606 Anteisoheptadecanoyllipoteichoic acid (n=24), linked, N-acetyl-D-glucosamine + 0.00180606 Stearoyllipoteichoic acid (n=24), linked, D-alanine substituted + 0.00180606 Isoheptadecanoyllipoteichoic acid (n=24), linked, D-alanine substituted + 0.00180606 Anteisoheptadecanoyllipoteichoic acid (n=24), linked, D-alanine substituted + 0.00858713 Stearoylcardiolipin (B. subtilis) + 0.00858713 Isoheptadecanoylcardiolipin (B. subtilis) + 0.00858713 Anteisoheptadecanoylcardiolipin (B. subtilis) + Protein biosynthesis + DNA replication + RNA transcription => 45.354 H2O + 41.257 ADP + 41.2491 Phosphate + 0.184896 PPi + 0.00793966 Dimethylbenzimidazole + 0.00793966 Cobinamide + Biomass + 0.00793966 apo-ACP + 0.00722423 Peptidoglycan polymer (n-1 subunits)